Nicotinate and nicotinamide metabolism - Helicobacter pylori F16
KEGG pathway hef00760
Organism: Helicobacter pylori F16 (Prokaryotes > Bacteria > Campylobacterota > Helicobacter)
Derived from the reference map by orthology, which does not show that the pathway is active here.
Class: Metabolism > Metabolism of cofactors and vitamins

[NAD biosynthesis, aspartate => quinolinate => NAD (module M00115, partly present)]
1. L-Aspartate => Iminoaspartate. Reaction R00481 or R07410 or R07407. No gene is listed for this step.
2. Iminoaspartate => Quinolinate. Quinolinate + 2 H2O + Orthophosphate <=> Iminoaspartate + Glycerone phosphate (R04292, EC 2.5.1.72). Catalysed by quinolinate synthase: nadA (HPF16_0043).
3. Quinolinate => Nicotinate D-ribonucleotide. Nicotinate D-ribonucleotide + Diphosphate + CO2 <=> Quinolinate + 5-Phospho-alpha-D-ribose 1-diphosphate (R03348, EC 2.4.2.19). Catalysed by nicotinate-nucleotide pyrophosphorylase (carboxylating): nadC (HPF16_0044).
4. Nicotinate D-ribonucleotide <=> Deamino-NAD+. ATP + Nicotinate D-ribonucleotide <=> Diphosphate + Deamino-NAD+ (R03005, EC 2.7.7.18). Catalysed by nicotinate-nucleotide adenylyltransferase: HPF16_1268.
5. Deamino-NAD+ => NAD+. ATP + Deamino-NAD+ + Ammonia <=> AMP + Diphosphate + NAD+ (R00189, EC 6.3.1.5). Catalysed by NAD+ synthase: nadE (HPF16_0337).

[Further reactions]
  Nicotinate D-ribonucleotide => Nicotinate D-ribonucleoside. Nicotinate D-ribonucleotide + H2O <=> Nicotinate D-ribonucleoside + Orthophosphate (R03346, EC 3.1.3.5). Catalysed by 5'/3'-nucleotidase: surE (HPF16_0909).
  Nicotinate D-ribonucleoside <=> Nicotinate. Nicotinate D-ribonucleoside + Orthophosphate <=> Nicotinate + alpha-D-Ribose 1-phosphate + H+ (R02295, EC 2.4.2.1). Catalysed by purine-nucleoside phosphorylase: deoD (HPF16_1117).
  Nicotinamide D-ribonucleotide <=> NAD+. ATP + Nicotinamide D-ribonucleotide <=> Diphosphate + NAD+ (R00137, EC 2.7.7.18). Catalysed by nicotinate-nucleotide adenylyltransferase: HPF16_1268.
  NAD+ => NADP+. ATP + NAD+ <=> ADP + NADP+ (R00104, EC 2.7.1.23). Catalysed by NAD+ kinase: HPF16_1438.
  NAD+ => Nicotinamide. NAD+ + Histone N6-acetyl-L-lysine + H2O <=> Nicotinamide + Histone-L-lysine + O-Acetyl-ADP-ribose + H+ (R10633, EC 2.3.1.286). Catalysed by NAD-dependent protein deacetylase/lipoamidase: HPF16_1194.
  NAD+ => Nicotinamide. NAD+ + Protein N6-acetyl-L-lysine + H2O <=> Nicotinamide + Protein lysine + O-Acetyl-ADP-ribose + H+ (R10634, EC 2.3.1.286). Catalysed by NAD-dependent protein deacetylase/lipoamidase: HPF16_1194.
  Nicotinamide D-ribonucleotide => Nicotinate D-ribonucleotide. Nicotinamide D-ribonucleotide + H2O <=> Nicotinate D-ribonucleotide + Ammonia (R02322, EC 3.5.1.42). Catalysed by nicotinamide-nucleotide amidase: HPF16_0931.
  Nicotinamide D-ribonucleotide => Nicotinamide-beta-riboside. Nicotinamide D-ribonucleotide + H2O <=> Nicotinamide-beta-riboside + Orthophosphate (R02323, EC 3.1.3.5). Catalysed by 5'/3'-nucleotidase: surE.
  Nicotinamide-beta-riboside <=> Nicotinamide. Nicotinamide-beta-riboside + Orthophosphate <=> Nicotinamide + alpha-D-Ribose 1-phosphate (R02294, EC 2.4.2.1). Catalysed by purine-nucleoside phosphorylase: deoD.
